One subsystem of Path2Models BMID000000142558, a genome-scale metabolic model of Bacillus amyloliquefaciens IT-45: 18 reactions and 19 genes.
The model assigns no subsystems; reactions are grouped by the KEGG pathway of their KEGG reaction, so a group may be only a fragment of its pathway. Arrows are two-way because the pipeline did not curate directions.

1. ATP:L-aspartate 4-phosphotransferase, EC 2.7.2.4
   ATP + L-aspartate(1-) <-> 4-phosphonato-L-aspartic acid(2-) + ADP  (intracellular)
   Genes: KSO_006280 or KSO_011050 or KSO_017670

2. L-Aspartate-4-semialdehyde:NADP+ oxidoreductase (phosphorylating), EC 1.2.1.11
   H(+) + 4-phosphonato-L-aspartic acid(2-) + NADPH <-> L-aspartate 4-semialdehyde + NADP(+) + phosphate  (intracellular)
   Genes: KSO_011055

3. L-Homoserine:NAD+ oxidoreductase, EC 1.1.1.3
   H(+) + NADH(2-) + L-aspartate 4-semialdehyde <-> L-homoserine zwitterion + NAD(+)  (intracellular)
   Genes: KSO_004450

4. L-homoserine:NADP+ oxidoreductase, EC 1.1.1.3
   H(+) + L-aspartate 4-semialdehyde + NADPH <-> L-homoserine zwitterion + NADP(+)  (intracellular)
   Genes: KSO_004450

5. 2,3,4,5-Tetrahydrodipicolinate:NADP+ oxidoreductase, EC 1.3.1.26
   H(+) + NADPH + (S)-2,3-dihydrodipicolinate <-> (S)-2,3,4,5-tetrahydrodipicolinate(2-) + NADP(+)  (intracellular)
   Genes: KSO_009100

6. LysW-gamma-L-alpha-aminoadipate 6-semialdehyde:NADP+ 6-oxidoreductase (phosphorylating), EC 1.2.1.-
   H(+) + LysW-gamma-L-alpha-aminoadipyl 6-phosphate + NADPH <-> 2 H(+) + LysW-gamma-L-alpha-aminoadipate 6-semialdehyde + NADP(+) + phosphate  (intracellular)
   Genes: KSO_001395

7. 2,3,4,5-Tetrahydrodipicolinate:NAD+ oxidoreductase, EC 1.3.1.26
   H(+) + NADH(2-) + (S)-2,3-dihydrodipicolinate <-> (S)-2,3,4,5-tetrahydrodipicolinate(2-) + NAD(+)  (intracellular)
   Genes: KSO_009100

8. Acetyl-CoA:L-2,3,4,5-tetrahydrodipicolinate N2-acetyltransferase, EC 2.3.1.89
   H2O + acetyl-CoA(4-) + (S)-2,3,4,5-tetrahydrodipicolinate(2-) <-> CoA + (S)-2-acetamido-6-oxopimelate(2-)  (intracellular)
   Genes: KSO_012385

9. R04467, EC 2.6.1.-
   (S)-2-acetamido-6-oxopimelate(2-) + L-glutamate <-> N-acetyl-LL-2,6-diaminopimelate(1-) + 2-oxoglutarate  (intracellular)
   Genes: KSO_012480

10. L-2-aminoadipate:2-oxoglutarate aminotransferase, EC 2.6.1.39
   2-oxoglutarate + L-2-aminoadipate <-> 2-oxoadipate(2-) + L-glutamate  (intracellular)
   Genes: KSO_003380

11. N6-Acetyl-LL-2,6-diaminoheptanedioate amidohydrolase, EC 3.5.1.47
   acetate + (2S,6S)-2,6-diaminopimelic acid dizwitterion <-> N-acetyl-LL-2,6-diaminopimelate(1-) + H2O  (intracellular)
   Genes: KSO_012380

12. L-aspartate-4-semialdehyde hydro-lyase [adding pyruvate and cyclizing; (2S,4S)-4-hydroxy-2,3,4,5-tetrahydrodipicolinate-forming], EC 4.3.3.-, 4.3.3.7
   pyruvate + L-aspartate 4-semialdehyde <-> H(+) + H2O + (4S)-4-hydroxy-2,3,4,5-tetrahydro-(2S)-dipicolinate  (intracellular)
   Genes: KSO_011045 or KSO_016880

13. UDP-N-acetylmuramoyl-L-alanyl-D-glutamyl-meso-2,6-diaminoheptanedioate:D-alanyl-D-alanine ligase(ADP-forming), EC 6.3.2.10, 6.3.2.15
   H(+) + UDP-N-acetylmuramoyl-L-alanyl-D-glutamyl-6-carboxy-L-lysyl-D-alanyl-D-alanine + ADP + phosphate <-> UDP-N-acetylmuramoyl-L-alanyl-D-gamma-glutamyl-meso-2,6-diaminoheptanedioate(4-) + ATP + D-alanyl-D-alanine  (intracellular)
   Genes: KSO_017250

14. UDP-N-acetylmuramoyl-L-alanyl-D-glutamate:(L)-meso-2,6-diaminoheptanedioate gamma-ligase (ADP-forming), EC 6.3.2.13
   H(+) + UDP-N-acetylmuramoyl-L-alanyl-D-gamma-glutamyl-meso-2,6-diaminoheptanedioate(4-) + ADP + phosphate <-> ATP + meso-2,6-diaminopimelic acid dizwitterion + UDP-N-acetylmuramoyl-L-alanyl-D-glutamate(4-)  (intracellular)
   Genes: KSO_011845

15. LL-2,6-Diaminoheptanedioate 2-epimerase, EC 5.1.1.7
   (2S,6S)-2,6-diaminopimelic acid dizwitterion <-> meso-2,6-diaminopimelic acid dizwitterion  (intracellular)
   Genes: KSO_004495

16. meso-2,6-diaminoheptanedioate carboxy-lyase (L-lysine-forming), EC 4.1.1.20
   H(+) + meso-2,6-diaminopimelic acid dizwitterion <-> CO(2) + L-lysinium(1+)  (intracellular)
   Genes: KSO_008665

17. N-Succinyl-LL-2,6-diaminoheptanedioate amidohydrolase, EC 3.5.1.18
   succinate(2-) + (2S,6S)-2,6-diaminopimelic acid dizwitterion <-> N-(3-carboxylatopropionyl)-LL-2,6-diaminopimelate(2-) + H2O  (intracellular)
   Genes: KSO_005510

18. 2-Hydroxybutane-1,2,4-tricarboxylate hydro-lyase, EC 4.2.1.114, 4.2.1.36, 4.2.1.79
   H2O + but-1-ene-1,2,4-tricarboxylate <-> (2R)-homocitrate  (intracellular)
   Genes: KSO_010455

Genes: KSO_006280, KSO_011050, KSO_017670, KSO_011055, KSO_004450, KSO_017250, KSO_011045, KSO_016880, KSO_009100, KSO_012385, KSO_012480, KSO_012380, KSO_005510, KSO_004495, KSO_008665, KSO_003380, KSO_011845, KSO_010455, KSO_001395

Subsystem: Lysine biosynthesis